Cardiolipin Biosynthesis CL(18:1(11Z)/18:1(9Z)/18:1(9Z)/18:2(9Z,12Z)) (SMP0078815, PW079831)

Organism: Bos taurus
Category: Metabolic

Description
Cardiolipin (CL) is an important component of the inner mitochondrial membrane where it constitutes about 20% of the total lipid composition. It is essential for the optimal function of numerous enzymes that are involved in mitochondrial energy metabolism. (Wikipedia) Cardiolipin biosynthesis occurs mainly in the mitochondria, but there also exists an alternative synthesis route for CDP-diacylglycerol that takes place in the endoplasmic reticulum. This second route may supplement this pathway. All membrane-localized enzymes are coloured dark green in the image. First, dihydroxyacetone phosphate (or glycerone phosphate) from glycolysis is used by the cytosolic enzyme glycerol-3-phosphate dehydrogenase [NAD(+)] to synthesize sn-glycerol 3-phosphate. Second, the mitochondrial outer membrane enzyme glycerol-3-phosphate acyltransferase esterifies an acyl-group to the sn-1 position of sn-glycerol 3-phosphate to form 1-acyl-sn-glycerol 3-phosphate (lysophosphatidic acid or LPA). Third, the enzyme 1-acyl-sn-glycerol-3-phosphate acyltransferase converts LPA into phosphatidic acid (PA or 1,2-diacyl-sn-glycerol 3-phosphate) by esterifying an acyl-group to the sn-2 position of the glycerol backbone. PA is then transferred to the inner mitochondrial membrane to continue cardiolipin synthesis. Fourth, magnesium-dependent phosphatidate cytidylyltransferase catalyzes the conversion of PA into CDP-diacylglycerol. Fifth, CDP-diacylglycerol--glycerol-3-phosphate 3-phosphatidyltransferase synthesizes phosphatidylglycerophosphate (PGP). Sixth, phosphatidylglycerophosphatase and protein-tyrosine phosphatase dephosphorylates PGP to form phosphatidylglycerol (PG). Last, cardiolipin synthase catalyzes the synthesis of cardiolipin by transferring a phosphatidyl group from a second CDP-diacylglycerol to PG. It requires a divalent metal cation cofactor.

Proteins
Glycerol-3-phosphate dehydrogenase [NAD(+)], cytoplasmic (GPD1, Q5EA88); Phosphatidate cytidylyltransferase 2 (CDS2, A0JNC1); Dihydroxyacetone phosphate acyltransferase (GNPAT, A4IF87); CDP-diacylglycerol--glycerol-3-phosphate 3-phosphatidyltransferase, mitochondrial (PGS1, Q2KJ28); CRLS1 protein (CRLS1, A5PJS7); Protein tyrosine phosphatase, mitochondrial 1 (PTPMT1, Q2NKZ7); 1-acyl-sn-glycerol-3-phosphate acyltransferase delta (AGPAT4, Q5E9R2)

Metabolites
CDP-DG(18:1(11Z)/18:1(9Z)); CDP-DG(18:1(9Z)/18:2(9Z,12Z)); CL(18:1(11Z)/18:1(9Z)/18:1(9Z)/18:2(9Z,12Z)); Coenzyme A; Cytidine monophosphate; Cytidine triphosphate; Dihydroxyacetone phosphate; Glycerol 3-phosphate; Hydrogen Ion; LPA(18:1(11Z)/0:0); NAD; NADH; Oleoyl-CoA; PA(18:1(11Z)/18:1(9Z)); PG(18:1(11Z)/18:1(9Z)); PGP(18:1(11Z)/18:1(9Z)); Phosphate; Pyrophosphate; Water; cis-Vaccenoyl-CoA

Reactions
1. NADH + Dihydroxyacetone phosphate + Hydrogen Ion => NAD + Glycerol 3-phosphate; enzyme: Glycerol-3-phosphate dehydrogenase [NAD(+)], cytoplasmic (GPD1)
2. Glycerol 3-phosphate + cis-Vaccenoyl-CoA => Coenzyme A + LPA(18:1(11Z)/0:0); enzyme: Dihydroxyacetone phosphate acyltransferase (GNPAT)
3. Oleoyl-CoA + LPA(18:1(11Z)/0:0) => Coenzyme A + PA(18:1(11Z)/18:1(9Z)); enzyme: 1-acyl-sn-glycerol-3-phosphate acyltransferase delta (AGPAT4)
4. Transport: PA(18:1(11Z)/18:1(9Z)) [Mitochondrial Outer Membrane] => PA(18:1(11Z)/18:1(9Z)) [Mitochondrial Inner Membrane]
5. Cytidine triphosphate + PA(18:1(11Z)/18:1(9Z)) => CDP-DG(18:1(11Z)/18:1(9Z)) + Pyrophosphate; enzyme: Phosphatidate cytidylyltransferase 2 (CDS2); EC 2.7.7.41
6. CDP-DG(18:1(11Z)/18:1(9Z)) + Glycerol 3-phosphate => Cytidine monophosphate + PGP(18:1(11Z)/18:1(9Z)); enzyme: CDP-diacylglycerol--glycerol-3-phosphate 3-phosphatidyltransferase, mitochondrial (PGS1); EC 2.7.8.5
7. PGP(18:1(11Z)/18:1(9Z)) + Water => PG(18:1(11Z)/18:1(9Z)) + Phosphate; enzyme: Protein tyrosine phosphatase, mitochondrial 1 (PTPMT1)
8. CDP-DG(18:1(9Z)/18:2(9Z,12Z)) + PG(18:1(11Z)/18:1(9Z)) => Cytidine monophosphate + CL(18:1(11Z)/18:1(9Z)/18:1(9Z)/18:2(9Z,12Z)); enzyme: CRLS1 protein (CRLS1)

Linked pathways
Glycolysis via Dihydroxyacetone phosphate